Organism: Homo sapiens
Category: Metabolite Pathway / Metabolic

Description:
A triglyceride (TG, triacylglycerol, TAG, or triacylglyceride) is an ester derived from glycerol and three fatty acids. Triglycerides are the main constituents of body fat in humans and other animals, as well as vegetable fat. They are also present in the blood to enable the bidirectional transference of adipose fat and blood glucose from the liver, and are a major component of human skin oils. (Wikipedia) De novo biosynthesis of triglycerides is also known as the phosphatidic acid pathway, and it is mainly associated with the liver and adipose tissue. All membrane-localized enzymes are coloured dark green in the image. First, dihydroxyacetone phosphate (or glycerone phosphate) from glycolysis is used by the cytosolic enzyme glycerol-3-phosphate dehydrogenase [NAD(+)] to synthesize sn-glycerol 3-phosphate. Second, the mitochondrial outer membrane enzyme glycerol-3-phosphate acyltransferase esterifies an acyl-group to the sn-1 position of sn-glycerol 3-phosphate to form 1-acyl-sn-glycerol 3-phosphate (lysophosphatidic acid or LPA). The next three steps are localized to the endoplasmic reticulum membrane. The enzyme 1-acyl-sn-glycerol-3-phosphate acyltransferase converts LPA into phosphatidic acid (1,2-diacyl-sn-glycerol 3-phosphate) by esterifying an acyl-group to the sn-2 position of the glycerol backbone. Next, magnesium-dependent phosphatidate phosphatase catalyzes the conversion of phosphatidic acid into diacylglycerol. Last, the enzyme diacylglycerol O-acyltransferase synthesizes triacylglycerol from diacylglycerol and a fatty acyl-CoA.

Reactions:
1. NADH + Dihydroxyacetone phosphate + Hydrogen Ion => NAD + Glycerol 3-phosphate; catalyst: Glycerol-3-phosphate dehydrogenase [NAD(+)], cytoplasmic (GPD1)
2. alpha-Linolenoyl-CoA + Glycerol 3-phosphate => Coenzyme A + LPA(18:3(9Z,12Z,15Z)/0:0); catalyst: Glycerol-3-phosphate acyltransferase 1, mitochondrial (GPAM)
3. Osbondoyl-CoA + LPA(18:3(9Z,12Z,15Z)/0:0) => Coenzyme A + PA(18:3(9Z,12Z,15Z)/22:5(4Z,7Z,10Z,13Z,16Z)); catalyst: 1-acyl-sn-glycerol-3-phosphate acyltransferase alpha (AGPAT1)
4. PA(18:3(9Z,12Z,15Z)/22:5(4Z,7Z,10Z,13Z,16Z)) + Water => DG(18:3(9Z,12Z,15Z)/22:5(4Z,7Z,10Z,13Z,16Z)/0:0) + Phosphate; catalyst: Phosphatidate phosphatase LPIN1 (LPIN1)
5. DG(18:3(9Z,12Z,15Z)/22:5(4Z,7Z,10Z,13Z,16Z)/0:0) + Stearidonoyl-CoA => Coenzyme A + TG(18:3(9Z,12Z,15Z)/22:5(4Z,7Z,10Z,13Z,16Z)/18:4(6Z,9Z,12Z,15Z)); catalyst: Diacylglycerol O-acyltransferase 1 (DGAT1)

Linked pathways:
Glycolysis via Dihydroxyacetone phosphate

Proteins:
Glycerol-3-phosphate acyltransferase 1, mitochondrial (GPAM, Q9HCL2); Glycerol-3-phosphate dehydrogenase [NAD(+)], cytoplasmic (GPD1, P21695); 1-acyl-sn-glycerol-3-phosphate acyltransferase alpha (AGPAT1, Q99943); Diacylglycerol O-acyltransferase 1 (DGAT1, O75907); Phosphatidate phosphatase LPIN1 (LPIN1, Q14693)

Metabolites:
Coenzyme A; DG(18:3(9Z,12Z,15Z)/22:5(4Z,7Z,10Z,13Z,16Z)/0:0); Dihydroxyacetone phosphate; Glycerol 3-phosphate; Hydrogen Ion; LPA(18:3(9Z,12Z,15Z)/0:0); NAD; NADH; Osbondoyl-CoA; PA(18:3(9Z,12Z,15Z)/22:5(4Z,7Z,10Z,13Z,16Z)); Phosphate; Stearidonoyl-CoA; TG(18:3(9Z,12Z,15Z)/22:5(4Z,7Z,10Z,13Z,16Z)/18:4(6Z,9Z,12Z,15Z)); Water; alpha-Linolenoyl-CoA

References:
PMID 18238778, PMID 21873652, PMID 16214399, PMID 8944226, PMID 24549054, PMID 7772607, PMID 14702039, PMID 17974005

Pathway: De Novo Triacylglycerol Biosynthesis TG(18:3(9Z,12Z,15Z)/22:5(4Z,7Z,10Z,13Z,16Z)/18:4(6Z,9Z,12Z,15Z)) (SMP0025729, PW026604)